One subsystem of Lactobacillus rhamnosus L35 (Tjmoutinho/Lactobacillus), a genome-scale metabolic model of Lacticaseibacillus rhamnosus: 3 reactions and 5 genes.
The model file names no subsystems; reactions are grouped by the subsystem or pathway that their identifiers have in BiGG, VMH, KEGG or MetaCyc, so a group may be only a fragment of its pathway.

- ATP + D-fructose-6-phosphate <=> ADP + H+ + D-fructose-1,6-bisphosphate in the cytosol. ATP:D-fructose-6-phosphate 1-phosphotransferase (EC 2.7.1.11), encoded by 1390383_._3_._peg_._1098 or 1390383_._3_._peg_._1253.
- H2O + D-fructose-1,6-bisphosphate => Phosphate + D-fructose-6-phosphate in the cytosol. D-Fructose-1,6-bisphosphate 1-phosphohydrolase (EC 3.1.3.11), encoded by 1390383_._3_._peg_._148 or 1390383_._3_._peg_._1252.
- D-fructose-1,6-bisphosphate <=> Glycerone-phosphate + Glyceraldehyde3-phosphate in the cytosol. D-fructose-1,6-bisphosphate D-glyceraldehyde-3-phosphate-lyase (glycerone-phosphate-forming) (EC 4.1.2.13), encoded by 1390383_._3_._peg_._1952.

Genes: 1390383_._3_._peg_._1098, 1390383_._3_._peg_._1253, 1390383_._3_._peg_._148, 1390383_._3_._peg_._1252, 1390383_._3_._peg_._1952

Subsystem: Methane metabolism